32040.0 (lanl/friendlyNets): molybdenum cofactor biosynthesis
Organism: Paracidovorax konjaci
7 reactions and 7 genes.
The model file names no subsystems; reactions are grouped by the subsystem or pathway that their identifiers have in BiGG, VMH, KEGG or MetaCyc, so a group may be only a fragment of its pathway.

- Carboxyadenylated-MPT-synthases + PPi -> MPT-Synthases + ATP in the cytosol. adenylyltransferase and sulfurtransferase MOCS3 (EC 2.7.7.80), encoded by SFD46561.1.
- Molybdopterin + 2 MPT-Synthases -> H2O + 8-amino-2,12,12-trihydroxy-4,4a,5a,6,9,10,11,11a,12,12a-decahydro-[1,3,2]dioxaphosphinino[4',5':5,6]pyrano[3,2-g]pteridine 2-oxide + 2 Thiocarboxylated-MPT-synthases in the cytosol. thiocarboxylated molybdopterin synthase:cyclic pyranopterin monophosphate sulfurtransferase (EC 2.8.1.12), encoded by SFD36782.1.
- 8-amino-2,12,12-trihydroxy-4,4a,5a,6,9,10,11,11a,12,12a-decahydro-[1,3,2]dioxaphosphinino[4',5':5,6]pyrano[3,2-g]pteridine 2-oxide + 2 Thiocarboxylated-MPT-synthases + H2O <-> Molybdopterin + 2 C-terminal Gly-Gly residue + 4 H+ in the cytosol. rxn41896_c0 (EC 2.8.1.12), encoded by SFD36782.1.
- ATP + Molybdopterin <-> PPi + 5'-O-{[({[(5aR,8R,9aR)-2-amino-4-oxo-6-sulfanyl-7-sulfido-3,5,5a,8,9a,10-hexahydro-4H-pyrano[3,2-g]pteridin-8-yl]methoxy}phosphinato)oxy]phosphinato}adenosine in the cytosol. ATP:molybdopterin adenylyltransferase (EC 2.7.7.75), encoded by SFE18084.1.
- Molybdate + 5'-O-{[({[(5aR,8R,9aR)-2-amino-4-oxo-6-sulfanyl-7-sulfido-3,5,5a,8,9a,10-hexahydro-4H-pyrano[3,2-g]pteridin-8-yl]methoxy}phosphinato)oxy]phosphinato}adenosine + H+ -> Mo-molybdopterin + H2O + AMP in the cytosol. adenylyl-molybdopterin:molybdate molybdate transferase (AMP-forming) (EC 2.10.1.1), encoded by SFD36673.1 or SFD53135.1.
- H2O + (8S)-3',8-cyclo-7,8-dihydroguanosine 5'-triphosphate <-> PPi + 8-amino-2,12,12-trihydroxy-4,4a,5a,6,9,10,11,11a,12,12a-decahydro-[1,3,2]dioxaphosphinino[4',5':5,6]pyrano[3,2-g]pteridine 2-oxide in the cytosol. rxn45996_c0 (EC 4.6.1.17), encoded by SFD90752.1.
- A(H2) + S-Adenosyl-L-methionine + GTP <-> an oxidized electron carrier + (8S)-3',8-cyclo-7,8-dihydroguanosine 5'-triphosphate + L-Methionine + H+ + 5'-Deoxyadenosine in the cytosol. rxn45425_c0 (EC 4.1.99.22), encoded by SFD53083.1.